One subsystem of AGORA2 Streptococcus pyogenes str Manfredo, a genome-scale metabolic model of Streptococcus pyogenes str Manfredo, version 2.01: 5 reactions and 4 genes.

1. Alanine Racemase, EC 5.1.1.1
   L-alanine <=> D-alanine  (cytosol)
   Genes: SPYM_RS01790

2. D-alanine--D-alanine ligase (EC 6.3.2.4)
   2 D-alanine + ATP => ADP + D-Alanyl-D-alanine + H+ + phosphate  (cytosol)

3. asparagine synthetase, EC 6.3.1.1
   L-aspartate + ATP + Ammonium => AMP + L-asparagine + H+ + Diphosphate  (cytosol)
   Genes: SPYM_RS03125

4. L-Asparagine Amidohydrolase / Cyanoamino Acid Metabolism / Nitrogen Metabolism Ec:3.5.1.1 Ec:3.5.1.38
   L-asparagine + H2O => L-aspartate + Ammonium  (cytosol)
   Genes: SPYM_RS01865

5. Aspartate Transaminase, EC 2.6.1.1
   2-Oxoglutarate + L-aspartate <=> L-glutamate + Oxaloacetate  (cytosol)
   Genes: SPYM_RS06705

Subsystem: Alanine and aspartate metabolism